Model Exported from COBRA Toolbox (emilpaulitz/PCM): Lightreactions (part 13 of 45)
Organism: an organism or community that the file does not name
1506 reactions and 120 genes.

684. photosystem II (PSII_h_EXP_118), EC 1.10.3.9
   2 H2O, water [chloroplast] + 4 H+, proton [chloroplast] + 4 Photon [chloroplast] + 2 Plastoquinone-9 [chloroplast] + 0.00586738 prot_G00210 [chloroplast] + 0.00847227 prot_G00221 [chloroplast] + 0.0043989 prot_G00256 [chloroplast] + 0.00851752 prot_G00338 [chloroplast] + 0.00354605 prot_G00504 [chloroplast] + 0.00411388 prot_G00621 [chloroplast] + 0.00334461 prot_G00713 [chloroplast] + 0.00721216 prot_G01132 [chloroplast] + 0.0106338 prot_G01526 [chloroplast] + 0.00330264 prot_G01630 [chloroplast] + 0.0254391 prot_G01638 [chloroplast] + 0.0112498 prot_G01666 [chloroplast] + 0.0170967 prot_G01700 [chloroplast] + 0.0118793 prot_G01703 [chloroplast] + 0.0033811 prot_G01706 [chloroplast] + 0.00150243 prot_P56781 [chloroplast] + 0.0025454 prot_P56782 [chloroplast] + 0.00239724 prot_P56790 [chloroplast] + 0.00163125 prot_P60129 [chloroplast] + 0.00139477 prot_P61839 [chloroplast] + 0.00161446 prot_P62095 [chloroplast] + 0.00152104 prot_P62100 [chloroplast] + 0.00138054 prot_P62109 [chloroplast] + 0.00172321 prot_P62113 [chloroplast] -> O2, oxygen [chloroplast] + 4 H+, proton [thylakoidLumen] + 2 Plastoquinol-9 [chloroplast]
   Genes: ATIshikawa_CG10140 and ATIshikawa_CG10200 and ATIshikawa_CG10440 and ATIshikawa_CG11170 and ATIshikawa_CG11180 and ATIshikawa_CG11350 and ATIshikawa_1G15610 and ATIshikawa_1G42930 and ATIshikawa_1G60460 and ATIshikawa_1G71010 and ATIshikawa_2G14360 and ATIshikawa_2G29790 and ATIshikawa_3G30240 and ATIshikawa_4G28850 and ATIshikawa_5G64990 and AtCg00070 and AtCg00080 and AtCg00220 and AtCg00300 and AtCg00550 and AtCg00560 and AtCg00570 and AtCg00690 and AtCg00700

685. photosystem II (PSII_h_EXP_119), EC 1.10.3.9
   2 H2O, water [chloroplast] + 4 H+, proton [chloroplast] + 4 Photon [chloroplast] + 2 Plastoquinone-9 [chloroplast] + 0.00586738 prot_G00210 [chloroplast] + 0.00847227 prot_G00221 [chloroplast] + 0.0043989 prot_G00256 [chloroplast] + 0.00851752 prot_G00338 [chloroplast] + 0.00354605 prot_G00504 [chloroplast] + 0.00411388 prot_G00621 [chloroplast] + 0.00334461 prot_G00713 [chloroplast] + 0.00721216 prot_G01132 [chloroplast] + 0.0106338 prot_G01526 [chloroplast] + 0.0170967 prot_G01548 [chloroplast] + 0.0118793 prot_G01577 [chloroplast] + 0.0033811 prot_G01624 [chloroplast] + 0.00330264 prot_G01630 [chloroplast] + 0.0254391 prot_G01638 [chloroplast] + 0.0112498 prot_G01666 [chloroplast] + 0.00150243 prot_P56781 [chloroplast] + 0.0025454 prot_P56782 [chloroplast] + 0.00239724 prot_P56790 [chloroplast] + 0.00163125 prot_P60129 [chloroplast] + 0.00139477 prot_P61839 [chloroplast] + 0.00161446 prot_P62095 [chloroplast] + 0.00152104 prot_P62100 [chloroplast] + 0.00138054 prot_P62109 [chloroplast] + 0.00172321 prot_P62113 [chloroplast] -> O2, oxygen [chloroplast] + 4 H+, proton [thylakoidLumen] + 2 Plastoquinol-9 [chloroplast]
   Genes: ATIshikawa_CG10010 and ATIshikawa_CG10200 and ATIshikawa_CG10440 and ATIshikawa_CG11170 and ATIshikawa_CG11190 and ATIshikawa_CG11460 and ATIshikawa_1G15610 and ATIshikawa_1G42930 and ATIshikawa_1G60460 and ATIshikawa_1G71010 and ATIshikawa_2G14360 and ATIshikawa_2G29790 and ATIshikawa_3G30240 and ATIshikawa_4G28850 and ATIshikawa_5G64990 and AtCg00070 and AtCg00080 and AtCg00220 and AtCg00300 and AtCg00550 and AtCg00560 and AtCg00570 and AtCg00690 and AtCg00700

686. photosystem II (PSII_h_EXP_12), EC 1.10.3.9
   2 H2O, water [chloroplast] + 4 H+, proton [chloroplast] + 4 Photon [chloroplast] + 2 Plastoquinone-9 [chloroplast] + 0.00586738 prot_G00210 [chloroplast] + 0.00847227 prot_G00221 [chloroplast] + 0.0043989 prot_G00256 [chloroplast] + 0.00851752 prot_G00338 [chloroplast] + 0.00354605 prot_G00504 [chloroplast] + 0.00411388 prot_G00621 [chloroplast] + 0.00334461 prot_G00713 [chloroplast] + 0.00721216 prot_G01132 [chloroplast] + 0.0106338 prot_G01526 [chloroplast] + 0.0170967 prot_G01548 [chloroplast] + 0.0263364 prot_G01553 [chloroplast] + 0.0118793 prot_G01573 [chloroplast] + 0.0033811 prot_G01624 [chloroplast] + 0.00330264 prot_G01630 [chloroplast] + 0.0112498 prot_G01666 [chloroplast] + 0.00150243 prot_P56781 [chloroplast] + 0.0025454 prot_P56782 [chloroplast] + 0.00239724 prot_P56790 [chloroplast] + 0.00163125 prot_P60129 [chloroplast] + 0.00139477 prot_P61839 [chloroplast] + 0.00161446 prot_P62095 [chloroplast] + 0.00152104 prot_P62100 [chloroplast] + 0.00138054 prot_P62109 [chloroplast] + 0.00172321 prot_P62113 [chloroplast] -> O2, oxygen [chloroplast] + 4 H+, proton [thylakoidLumen] + 2 Plastoquinol-9 [chloroplast]
   Genes: ATIshikawa_CG10200 and ATIshikawa_CG10250 and ATIshikawa_CG10790 and ATIshikawa_CG11170 and ATIshikawa_CG11190 and ATIshikawa_CG11460 and ATIshikawa_1G15610 and ATIshikawa_1G42930 and ATIshikawa_1G60460 and ATIshikawa_1G71010 and ATIshikawa_2G14360 and ATIshikawa_2G29790 and ATIshikawa_3G30240 and ATIshikawa_4G28850 and ATIshikawa_5G64990 and AtCg00070 and AtCg00080 and AtCg00220 and AtCg00300 and AtCg00550 and AtCg00560 and AtCg00570 and AtCg00690 and AtCg00700

687. photosystem II (PSII_h_EXP_120), EC 1.10.3.9
   2 H2O, water [chloroplast] + 4 H+, proton [chloroplast] + 4 Photon [chloroplast] + 2 Plastoquinone-9 [chloroplast] + 0.00586738 prot_G00210 [chloroplast] + 0.00847227 prot_G00221 [chloroplast] + 0.0043989 prot_G00256 [chloroplast] + 0.00851752 prot_G00338 [chloroplast] + 0.00354605 prot_G00504 [chloroplast] + 0.00411388 prot_G00621 [chloroplast] + 0.00334461 prot_G00713 [chloroplast] + 0.00721216 prot_G01132 [chloroplast] + 0.0106338 prot_G01526 [chloroplast] + 0.0033811 prot_G01571 [chloroplast] + 0.0118793 prot_G01577 [chloroplast] + 0.00330264 prot_G01630 [chloroplast] + 0.0254391 prot_G01638 [chloroplast] + 0.0112498 prot_G01666 [chloroplast] + 0.0170967 prot_G01700 [chloroplast] + 0.00150243 prot_P56781 [chloroplast] + 0.0025454 prot_P56782 [chloroplast] + 0.00239724 prot_P56790 [chloroplast] + 0.00163125 prot_P60129 [chloroplast] + 0.00139477 prot_P61839 [chloroplast] + 0.00161446 prot_P62095 [chloroplast] + 0.00152104 prot_P62100 [chloroplast] + 0.00138054 prot_P62109 [chloroplast] + 0.00172321 prot_P62113 [chloroplast] -> O2, oxygen [chloroplast] + 4 H+, proton [thylakoidLumen] + 2 Plastoquinol-9 [chloroplast]
   Genes: ATIshikawa_CG10010 and ATIshikawa_CG10200 and ATIshikawa_CG10440 and ATIshikawa_CG11170 and ATIshikawa_CG11180 and ATIshikawa_CG11470 and ATIshikawa_1G15610 and ATIshikawa_1G42930 and ATIshikawa_1G60460 and ATIshikawa_1G71010 and ATIshikawa_2G14360 and ATIshikawa_2G29790 and ATIshikawa_3G30240 and ATIshikawa_4G28850 and ATIshikawa_5G64990 and AtCg00070 and AtCg00080 and AtCg00220 and AtCg00300 and AtCg00550 and AtCg00560 and AtCg00570 and AtCg00690 and AtCg00700

688. photosystem II (PSII_h_EXP_121), EC 1.10.3.9
   2 H2O, water [chloroplast] + 4 H+, proton [chloroplast] + 4 Photon [chloroplast] + 2 Plastoquinone-9 [chloroplast] + 0.00586738 prot_G00210 [chloroplast] + 0.00847227 prot_G00221 [chloroplast] + 0.0043989 prot_G00256 [chloroplast] + 0.00851752 prot_G00338 [chloroplast] + 0.00354605 prot_G00504 [chloroplast] + 0.00411388 prot_G00621 [chloroplast] + 0.00334461 prot_G00713 [chloroplast] + 0.00721216 prot_G01132 [chloroplast] + 0.0106338 prot_G01526 [chloroplast] + 0.0170967 prot_G01548 [chloroplast] + 0.0254697 prot_G01602 [chloroplast] + 0.0033811 prot_G01624 [chloroplast] + 0.00330264 prot_G01630 [chloroplast] + 0.0112498 prot_G01666 [chloroplast] + 0.0118793 prot_G01703 [chloroplast] + 0.00150243 prot_P56781 [chloroplast] + 0.0025454 prot_P56782 [chloroplast] + 0.00239724 prot_P56790 [chloroplast] + 0.00163125 prot_P60129 [chloroplast] + 0.00139477 prot_P61839 [chloroplast] + 0.00161446 prot_P62095 [chloroplast] + 0.00152104 prot_P62100 [chloroplast] + 0.00138054 prot_P62109 [chloroplast] + 0.00172321 prot_P62113 [chloroplast] -> O2, oxygen [chloroplast] + 4 H+, proton [thylakoidLumen] + 2 Plastoquinol-9 [chloroplast]
   Genes: ATIshikawa_CG10140 and ATIshikawa_CG10200 and ATIshikawa_CG10300 and ATIshikawa_CG11170 and ATIshikawa_CG11190 and ATIshikawa_CG11460 and ATIshikawa_1G15610 and ATIshikawa_1G42930 and ATIshikawa_1G60460 and ATIshikawa_1G71010 and ATIshikawa_2G14360 and ATIshikawa_2G29790 and ATIshikawa_3G30240 and ATIshikawa_4G28850 and ATIshikawa_5G64990 and AtCg00070 and AtCg00080 and AtCg00220 and AtCg00300 and AtCg00550 and AtCg00560 and AtCg00570 and AtCg00690 and AtCg00700

689. photosystem II (PSII_h_EXP_122), EC 1.10.3.9
   2 H2O, water [chloroplast] + 4 H+, proton [chloroplast] + 4 Photon [chloroplast] + 2 Plastoquinone-9 [chloroplast] + 0.00586738 prot_G00210 [chloroplast] + 0.00847227 prot_G00221 [chloroplast] + 0.0043989 prot_G00256 [chloroplast] + 0.00851752 prot_G00338 [chloroplast] + 0.00354605 prot_G00504 [chloroplast] + 0.00411388 prot_G00621 [chloroplast] + 0.00334461 prot_G00713 [chloroplast] + 0.00721216 prot_G01132 [chloroplast] + 0.0106338 prot_G01526 [chloroplast] + 0.0033811 prot_G01571 [chloroplast] + 0.0254697 prot_G01602 [chloroplast] + 0.00330264 prot_G01630 [chloroplast] + 0.0112498 prot_G01666 [chloroplast] + 0.0170967 prot_G01700 [chloroplast] + 0.0118793 prot_G01703 [chloroplast] + 0.00150243 prot_P56781 [chloroplast] + 0.0025454 prot_P56782 [chloroplast] + 0.00239724 prot_P56790 [chloroplast] + 0.00163125 prot_P60129 [chloroplast] + 0.00139477 prot_P61839 [chloroplast] + 0.00161446 prot_P62095 [chloroplast] + 0.00152104 prot_P62100 [chloroplast] + 0.00138054 prot_P62109 [chloroplast] + 0.00172321 prot_P62113 [chloroplast] -> O2, oxygen [chloroplast] + 4 H+, proton [thylakoidLumen] + 2 Plastoquinol-9 [chloroplast]
   Genes: ATIshikawa_CG10140 and ATIshikawa_CG10200 and ATIshikawa_CG10300 and ATIshikawa_CG11170 and ATIshikawa_CG11180 and ATIshikawa_CG11470 and ATIshikawa_1G15610 and ATIshikawa_1G42930 and ATIshikawa_1G60460 and ATIshikawa_1G71010 and ATIshikawa_2G14360 and ATIshikawa_2G29790 and ATIshikawa_3G30240 and ATIshikawa_4G28850 and ATIshikawa_5G64990 and AtCg00070 and AtCg00080 and AtCg00220 and AtCg00300 and AtCg00550 and AtCg00560 and AtCg00570 and AtCg00690 and AtCg00700

690. photosystem II (PSII_h_EXP_123), EC 1.10.3.9
   2 H2O, water [chloroplast] + 4 H+, proton [chloroplast] + 4 Photon [chloroplast] + 2 Plastoquinone-9 [chloroplast] + 0.00586738 prot_G00210 [chloroplast] + 0.00847227 prot_G00221 [chloroplast] + 0.0043989 prot_G00256 [chloroplast] + 0.00851752 prot_G00338 [chloroplast] + 0.00354605 prot_G00504 [chloroplast] + 0.00411388 prot_G00621 [chloroplast] + 0.00334461 prot_G00713 [chloroplast] + 0.00721216 prot_G01132 [chloroplast] + 0.0106338 prot_G01526 [chloroplast] + 0.0118793 prot_G01573 [chloroplast] + 0.0254697 prot_G01602 [chloroplast] + 0.0033811 prot_G01624 [chloroplast] + 0.00330264 prot_G01630 [chloroplast] + 0.0170967 prot_G01661 [chloroplast] + 0.0112498 prot_G01666 [chloroplast] + 0.00150243 prot_P56781 [chloroplast] + 0.0025454 prot_P56782 [chloroplast] + 0.00239724 prot_P56790 [chloroplast] + 0.00163125 prot_P60129 [chloroplast] + 0.00139477 prot_P61839 [chloroplast] + 0.00161446 prot_P62095 [chloroplast] + 0.00152104 prot_P62100 [chloroplast] + 0.00138054 prot_P62109 [chloroplast] + 0.00172321 prot_P62113 [chloroplast] -> O2, oxygen [chloroplast] + 4 H+, proton [thylakoidLumen] + 2 Plastoquinol-9 [chloroplast]
   Genes: ATIshikawa_CG10200 and ATIshikawa_CG10250 and ATIshikawa_CG10300 and ATIshikawa_CG11170 and ATIshikawa_CG11190 and ATIshikawa_CG11340 and ATIshikawa_1G15610 and ATIshikawa_1G42930 and ATIshikawa_1G60460 and ATIshikawa_1G71010 and ATIshikawa_2G14360 and ATIshikawa_2G29790 and ATIshikawa_3G30240 and ATIshikawa_4G28850 and ATIshikawa_5G64990 and AtCg00070 and AtCg00080 and AtCg00220 and AtCg00300 and AtCg00550 and AtCg00560 and AtCg00570 and AtCg00690 and AtCg00700

691. photosystem II (PSII_h_EXP_124), EC 1.10.3.9
   2 H2O, water [chloroplast] + 4 H+, proton [chloroplast] + 4 Photon [chloroplast] + 2 Plastoquinone-9 [chloroplast] + 0.00586738 prot_G00210 [chloroplast] + 0.00847227 prot_G00221 [chloroplast] + 0.0043989 prot_G00256 [chloroplast] + 0.00851752 prot_G00338 [chloroplast] + 0.00354605 prot_G00504 [chloroplast] + 0.00411388 prot_G00621 [chloroplast] + 0.00334461 prot_G00713 [chloroplast] + 0.00721216 prot_G01132 [chloroplast] + 0.0106338 prot_G01526 [chloroplast] + 0.0118793 prot_G01573 [chloroplast] + 0.0254697 prot_G01602 [chloroplast] + 0.00330264 prot_G01630 [chloroplast] + 0.0112498 prot_G01666 [chloroplast] + 0.0170967 prot_G01700 [chloroplast] + 0.0033811 prot_G01706 [chloroplast] + 0.00150243 prot_P56781 [chloroplast] + 0.0025454 prot_P56782 [chloroplast] + 0.00239724 prot_P56790 [chloroplast] + 0.00163125 prot_P60129 [chloroplast] + 0.00139477 prot_P61839 [chloroplast] + 0.00161446 prot_P62095 [chloroplast] + 0.00152104 prot_P62100 [chloroplast] + 0.00138054 prot_P62109 [chloroplast] + 0.00172321 prot_P62113 [chloroplast] -> O2, oxygen [chloroplast] + 4 H+, proton [thylakoidLumen] + 2 Plastoquinol-9 [chloroplast]
   Genes: ATIshikawa_CG10200 and ATIshikawa_CG10250 and ATIshikawa_CG10300 and ATIshikawa_CG11170 and ATIshikawa_CG11180 and ATIshikawa_CG11350 and ATIshikawa_1G15610 and ATIshikawa_1G42930 and ATIshikawa_1G60460 and ATIshikawa_1G71010 and ATIshikawa_2G14360 and ATIshikawa_2G29790 and ATIshikawa_3G30240 and ATIshikawa_4G28850 and ATIshikawa_5G64990 and AtCg00070 and AtCg00080 and AtCg00220 and AtCg00300 and AtCg00550 and AtCg00560 and AtCg00570 and AtCg00690 and AtCg00700

692. photosystem II (PSII_h_EXP_125), EC 1.10.3.9
   2 H2O, water [chloroplast] + 4 H+, proton [chloroplast] + 4 Photon [chloroplast] + 2 Plastoquinone-9 [chloroplast] + 0.00586738 prot_G00210 [chloroplast] + 0.00847227 prot_G00221 [chloroplast] + 0.0043989 prot_G00256 [chloroplast] + 0.00851752 prot_G00338 [chloroplast] + 0.00354605 prot_G00504 [chloroplast] + 0.00411388 prot_G00621 [chloroplast] + 0.00334461 prot_G00713 [chloroplast] + 0.00721216 prot_G01132 [chloroplast] + 0.0106338 prot_G01526 [chloroplast] + 0.0118793 prot_G01573 [chloroplast] + 0.0033811 prot_G01624 [chloroplast] + 0.00330264 prot_G01630 [chloroplast] + 0.0254391 prot_G01638 [chloroplast] + 0.0112498 prot_G01666 [chloroplast] + 0.0170967 prot_G01700 [chloroplast] + 0.00150243 prot_P56781 [chloroplast] + 0.0025454 prot_P56782 [chloroplast] + 0.00239724 prot_P56790 [chloroplast] + 0.00163125 prot_P60129 [chloroplast] + 0.00139477 prot_P61839 [chloroplast] + 0.00161446 prot_P62095 [chloroplast] + 0.00152104 prot_P62100 [chloroplast] + 0.00138054 prot_P62109 [chloroplast] + 0.00172321 prot_P62113 [chloroplast] -> O2, oxygen [chloroplast] + 4 H+, proton [thylakoidLumen] + 2 Plastoquinol-9 [chloroplast]
   Genes: ATIshikawa_CG10200 and ATIshikawa_CG10250 and ATIshikawa_CG10440 and ATIshikawa_CG11170 and ATIshikawa_CG11180 and ATIshikawa_CG11190 and ATIshikawa_1G15610 and ATIshikawa_1G42930 and ATIshikawa_1G60460 and ATIshikawa_1G71010 and ATIshikawa_2G14360 and ATIshikawa_2G29790 and ATIshikawa_3G30240 and ATIshikawa_4G28850 and ATIshikawa_5G64990 and AtCg00070 and AtCg00080 and AtCg00220 and AtCg00300 and AtCg00550 and AtCg00560 and AtCg00570 and AtCg00690 and AtCg00700

693. photosystem II (PSII_h_EXP_126), EC 1.10.3.9
   2 H2O, water [chloroplast] + 4 H+, proton [chloroplast] + 4 Photon [chloroplast] + 2 Plastoquinone-9 [chloroplast] + 0.00586738 prot_G00210 [chloroplast] + 0.00847227 prot_G00221 [chloroplast] + 0.0043989 prot_G00256 [chloroplast] + 0.00851752 prot_G00338 [chloroplast] + 0.00354605 prot_G00504 [chloroplast] + 0.00411388 prot_G00621 [chloroplast] + 0.00334461 prot_G00713 [chloroplast] + 0.00721216 prot_G01132 [chloroplast] + 0.0106338 prot_G01526 [chloroplast] + 0.0118793 prot_G01577 [chloroplast] + 0.0033811 prot_G01624 [chloroplast] + 0.00330264 prot_G01630 [chloroplast] + 0.0170967 prot_G01661 [chloroplast] + 0.0112498 prot_G01666 [chloroplast] + 0.0254697 prot_G01707 [chloroplast] + 0.00150243 prot_P56781 [chloroplast] + 0.0025454 prot_P56782 [chloroplast] + 0.00239724 prot_P56790 [chloroplast] + 0.00163125 prot_P60129 [chloroplast] + 0.00139477 prot_P61839 [chloroplast] + 0.00161446 prot_P62095 [chloroplast] + 0.00152104 prot_P62100 [chloroplast] + 0.00138054 prot_P62109 [chloroplast] + 0.00172321 prot_P62113 [chloroplast] -> O2, oxygen [chloroplast] + 4 H+, proton [thylakoidLumen] + 2 Plastoquinol-9 [chloroplast]
   Genes: ATIshikawa_CG10010 and ATIshikawa_CG10200 and ATIshikawa_CG10510 and ATIshikawa_CG11170 and ATIshikawa_CG11190 and ATIshikawa_CG11340 and ATIshikawa_1G15610 and ATIshikawa_1G42930 and ATIshikawa_1G60460 and ATIshikawa_1G71010 and ATIshikawa_2G14360 and ATIshikawa_2G29790 and ATIshikawa_3G30240 and ATIshikawa_4G28850 and ATIshikawa_5G64990 and AtCg00070 and AtCg00080 and AtCg00220 and AtCg00300 and AtCg00550 and AtCg00560 and AtCg00570 and AtCg00690 and AtCg00700

694. photosystem II (PSII_h_EXP_127), EC 1.10.3.9
   2 H2O, water [chloroplast] + 4 H+, proton [chloroplast] + 4 Photon [chloroplast] + 2 Plastoquinone-9 [chloroplast] + 0.00586738 prot_G00210 [chloroplast] + 0.00847227 prot_G00221 [chloroplast] + 0.0043989 prot_G00256 [chloroplast] + 0.00851752 prot_G00338 [chloroplast] + 0.00354605 prot_G00504 [chloroplast] + 0.00411388 prot_G00621 [chloroplast] + 0.00334461 prot_G00713 [chloroplast] + 0.00721216 prot_G01132 [chloroplast] + 0.0106338 prot_G01526 [chloroplast] + 0.0118793 prot_G01577 [chloroplast] + 0.00330264 prot_G01630 [chloroplast] + 0.0112498 prot_G01666 [chloroplast] + 0.0170967 prot_G01700 [chloroplast] + 0.0033811 prot_G01706 [chloroplast] + 0.0254697 prot_G01707 [chloroplast] + 0.00150243 prot_P56781 [chloroplast] + 0.0025454 prot_P56782 [chloroplast] + 0.00239724 prot_P56790 [chloroplast] + 0.00163125 prot_P60129 [chloroplast] + 0.00139477 prot_P61839 [chloroplast] + 0.00161446 prot_P62095 [chloroplast] + 0.00152104 prot_P62100 [chloroplast] + 0.00138054 prot_P62109 [chloroplast] + 0.00172321 prot_P62113 [chloroplast] -> O2, oxygen [chloroplast] + 4 H+, proton [thylakoidLumen] + 2 Plastoquinol-9 [chloroplast]
   Genes: ATIshikawa_CG10010 and ATIshikawa_CG10200 and ATIshikawa_CG10510 and ATIshikawa_CG11170 and ATIshikawa_CG11180 and ATIshikawa_CG11350 and ATIshikawa_1G15610 and ATIshikawa_1G42930 and ATIshikawa_1G60460 and ATIshikawa_1G71010 and ATIshikawa_2G14360 and ATIshikawa_2G29790 and ATIshikawa_3G30240 and ATIshikawa_4G28850 and ATIshikawa_5G64990 and AtCg00070 and AtCg00080 and AtCg00220 and AtCg00300 and AtCg00550 and AtCg00560 and AtCg00570 and AtCg00690 and AtCg00700

695. photosystem II (PSII_h_EXP_128), EC 1.10.3.9
   2 H2O, water [chloroplast] + 4 H+, proton [chloroplast] + 4 Photon [chloroplast] + 2 Plastoquinone-9 [chloroplast] + 0.00586738 prot_G00210 [chloroplast] + 0.00847227 prot_G00221 [chloroplast] + 0.0043989 prot_G00256 [chloroplast] + 0.00851752 prot_G00338 [chloroplast] + 0.00354605 prot_G00504 [chloroplast] + 0.00411388 prot_G00621 [chloroplast] + 0.00334461 prot_G00713 [chloroplast] + 0.00721216 prot_G01132 [chloroplast] + 0.0106338 prot_G01526 [chloroplast] + 0.0109669 prot_G01615 [chloroplast] + 0.00330264 prot_G01630 [chloroplast] + 0.0170967 prot_G01661 [chloroplast] + 0.0112498 prot_G01666 [chloroplast] + 0.0118793 prot_G01703 [chloroplast] + 0.0033811 prot_G01706 [chloroplast] + 0.00150243 prot_P56781 [chloroplast] + 0.0025454 prot_P56782 [chloroplast] + 0.00239724 prot_P56790 [chloroplast] + 0.00163125 prot_P60129 [chloroplast] + 0.00139477 prot_P61839 [chloroplast] + 0.00161446 prot_P62095 [chloroplast] + 0.00152104 prot_P62100 [chloroplast] + 0.00138054 prot_P62109 [chloroplast] + 0.00172321 prot_P62113 [chloroplast] -> O2, oxygen [chloroplast] + 4 H+, proton [thylakoidLumen] + 2 Plastoquinol-9 [chloroplast]
   Genes: ATIshikawa_CG10140 and ATIshikawa_CG10200 and ATIshikawa_CG10210 and ATIshikawa_CG11170 and ATIshikawa_CG11340 and ATIshikawa_CG11350 and ATIshikawa_1G15610 and ATIshikawa_1G42930 and ATIshikawa_1G60460 and ATIshikawa_1G71010 and ATIshikawa_2G14360 and ATIshikawa_2G29790 and ATIshikawa_3G30240 and ATIshikawa_4G28850 and ATIshikawa_5G64990 and AtCg00070 and AtCg00080 and AtCg00220 and AtCg00300 and AtCg00550 and AtCg00560 and AtCg00570 and AtCg00690 and AtCg00700

696. photosystem II (PSII_h_EXP_129), EC 1.10.3.9
   2 H2O, water [chloroplast] + 4 H+, proton [chloroplast] + 4 Photon [chloroplast] + 2 Plastoquinone-9 [chloroplast] + 0.00586738 prot_G00210 [chloroplast] + 0.00847227 prot_G00221 [chloroplast] + 0.0043989 prot_G00256 [chloroplast] + 0.00851752 prot_G00338 [chloroplast] + 0.00354605 prot_G00504 [chloroplast] + 0.00411388 prot_G00621 [chloroplast] + 0.00334461 prot_G00713 [chloroplast] + 0.00721216 prot_G01132 [chloroplast] + 0.0106338 prot_G01526 [chloroplast] + 0.0170967 prot_G01548 [chloroplast] + 0.0118793 prot_G01577 [chloroplast] + 0.0109669 prot_G01615 [chloroplast] + 0.00330264 prot_G01630 [chloroplast] + 0.0112498 prot_G01666 [chloroplast] + 0.0033811 prot_G01706 [chloroplast] + 0.00150243 prot_P56781 [chloroplast] + 0.0025454 prot_P56782 [chloroplast] + 0.00239724 prot_P56790 [chloroplast] + 0.00163125 prot_P60129 [chloroplast] + 0.00139477 prot_P61839 [chloroplast] + 0.00161446 prot_P62095 [chloroplast] + 0.00152104 prot_P62100 [chloroplast] + 0.00138054 prot_P62109 [chloroplast] + 0.00172321 prot_P62113 [chloroplast] -> O2, oxygen [chloroplast] + 4 H+, proton [thylakoidLumen] + 2 Plastoquinol-9 [chloroplast]
   Genes: ATIshikawa_CG10010 and ATIshikawa_CG10200 and ATIshikawa_CG10210 and ATIshikawa_CG11170 and ATIshikawa_CG11350 and ATIshikawa_CG11460 and ATIshikawa_1G15610 and ATIshikawa_1G42930 and ATIshikawa_1G60460 and ATIshikawa_1G71010 and ATIshikawa_2G14360 and ATIshikawa_2G29790 and ATIshikawa_3G30240 and ATIshikawa_4G28850 and ATIshikawa_5G64990 and AtCg00070 and AtCg00080 and AtCg00220 and AtCg00300 and AtCg00550 and AtCg00560 and AtCg00570 and AtCg00690 and AtCg00700

697. photosystem II (PSII_h_EXP_13), EC 1.10.3.9
   2 H2O, water [chloroplast] + 4 H+, proton [chloroplast] + 4 Photon [chloroplast] + 2 Plastoquinone-9 [chloroplast] + 0.00586738 prot_G00210 [chloroplast] + 0.00847227 prot_G00221 [chloroplast] + 0.0043989 prot_G00256 [chloroplast] + 0.00851752 prot_G00338 [chloroplast] + 0.00354605 prot_G00504 [chloroplast] + 0.00411388 prot_G00621 [chloroplast] + 0.00334461 prot_G00713 [chloroplast] + 0.00721216 prot_G01132 [chloroplast] + 0.0106338 prot_G01526 [chloroplast] + 0.0263364 prot_G01553 [chloroplast] + 0.0033811 prot_G01571 [chloroplast] + 0.0118793 prot_G01573 [chloroplast] + 0.00330264 prot_G01630 [chloroplast] + 0.0112498 prot_G01666 [chloroplast] + 0.0170967 prot_G01700 [chloroplast] + 0.00150243 prot_P56781 [chloroplast] + 0.0025454 prot_P56782 [chloroplast] + 0.00239724 prot_P56790 [chloroplast] + 0.00163125 prot_P60129 [chloroplast] + 0.00139477 prot_P61839 [chloroplast] + 0.00161446 prot_P62095 [chloroplast] + 0.00152104 prot_P62100 [chloroplast] + 0.00138054 prot_P62109 [chloroplast] + 0.00172321 prot_P62113 [chloroplast] -> O2, oxygen [chloroplast] + 4 H+, proton [thylakoidLumen] + 2 Plastoquinol-9 [chloroplast]
   Genes: ATIshikawa_CG10200 and ATIshikawa_CG10250 and ATIshikawa_CG10790 and ATIshikawa_CG11170 and ATIshikawa_CG11180 and ATIshikawa_CG11470 and ATIshikawa_1G15610 and ATIshikawa_1G42930 and ATIshikawa_1G60460 and ATIshikawa_1G71010 and ATIshikawa_2G14360 and ATIshikawa_2G29790 and ATIshikawa_3G30240 and ATIshikawa_4G28850 and ATIshikawa_5G64990 and AtCg00070 and AtCg00080 and AtCg00220 and AtCg00300 and AtCg00550 and AtCg00560 and AtCg00570 and AtCg00690 and AtCg00700

698. photosystem II (PSII_h_EXP_130), EC 1.10.3.9
   2 H2O, water [chloroplast] + 4 H+, proton [chloroplast] + 4 Photon [chloroplast] + 2 Plastoquinone-9 [chloroplast] + 0.00586738 prot_G00210 [chloroplast] + 0.00847227 prot_G00221 [chloroplast] + 0.0043989 prot_G00256 [chloroplast] + 0.00851752 prot_G00338 [chloroplast] + 0.00354605 prot_G00504 [chloroplast] + 0.00411388 prot_G00621 [chloroplast] + 0.00334461 prot_G00713 [chloroplast] + 0.00721216 prot_G01132 [chloroplast] + 0.0106338 prot_G01526 [chloroplast] + 0.0033811 prot_G01571 [chloroplast] + 0.0118793 prot_G01577 [chloroplast] + 0.0109669 prot_G01615 [chloroplast] + 0.00330264 prot_G01630 [chloroplast] + 0.0170967 prot_G01661 [chloroplast] + 0.0112498 prot_G01666 [chloroplast] + 0.00150243 prot_P56781 [chloroplast] + 0.0025454 prot_P56782 [chloroplast] + 0.00239724 prot_P56790 [chloroplast] + 0.00163125 prot_P60129 [chloroplast] + 0.00139477 prot_P61839 [chloroplast] + 0.00161446 prot_P62095 [chloroplast] + 0.00152104 prot_P62100 [chloroplast] + 0.00138054 prot_P62109 [chloroplast] + 0.00172321 prot_P62113 [chloroplast] -> O2, oxygen [chloroplast] + 4 H+, proton [thylakoidLumen] + 2 Plastoquinol-9 [chloroplast]
   Genes: ATIshikawa_CG10010 and ATIshikawa_CG10200 and ATIshikawa_CG10210 and ATIshikawa_CG11170 and ATIshikawa_CG11340 and ATIshikawa_CG11470 and ATIshikawa_1G15610 and ATIshikawa_1G42930 and ATIshikawa_1G60460 and ATIshikawa_1G71010 and ATIshikawa_2G14360 and ATIshikawa_2G29790 and ATIshikawa_3G30240 and ATIshikawa_4G28850 and ATIshikawa_5G64990 and AtCg00070 and AtCg00080 and AtCg00220 and AtCg00300 and AtCg00550 and AtCg00560 and AtCg00570 and AtCg00690 and AtCg00700

699. photosystem II (PSII_h_EXP_131), EC 1.10.3.9
   2 H2O, water [chloroplast] + 4 H+, proton [chloroplast] + 4 Photon [chloroplast] + 2 Plastoquinone-9 [chloroplast] + 0.00586738 prot_G00210 [chloroplast] + 0.00847227 prot_G00221 [chloroplast] + 0.0043989 prot_G00256 [chloroplast] + 0.00851752 prot_G00338 [chloroplast] + 0.00354605 prot_G00504 [chloroplast] + 0.00411388 prot_G00621 [chloroplast] + 0.00334461 prot_G00713 [chloroplast] + 0.00721216 prot_G01132 [chloroplast] + 0.0106338 prot_G01526 [chloroplast] + 0.0033811 prot_G01624 [chloroplast] + 0.00330264 prot_G01630 [chloroplast] + 0.0112498 prot_G01666 [chloroplast] + 0.0170967 prot_G01700 [chloroplast] + 0.0118793 prot_G01703 [chloroplast] + 0.0254697 prot_G01707 [chloroplast] + 0.00150243 prot_P56781 [chloroplast] + 0.0025454 prot_P56782 [chloroplast] + 0.00239724 prot_P56790 [chloroplast] + 0.00163125 prot_P60129 [chloroplast] + 0.00139477 prot_P61839 [chloroplast] + 0.00161446 prot_P62095 [chloroplast] + 0.00152104 prot_P62100 [chloroplast] + 0.00138054 prot_P62109 [chloroplast] + 0.00172321 prot_P62113 [chloroplast] -> O2, oxygen [chloroplast] + 4 H+, proton [thylakoidLumen] + 2 Plastoquinol-9 [chloroplast]
   Genes: ATIshikawa_CG10140 and ATIshikawa_CG10200 and ATIshikawa_CG10510 and ATIshikawa_CG11170 and ATIshikawa_CG11180 and ATIshikawa_CG11190 and ATIshikawa_1G15610 and ATIshikawa_1G42930 and ATIshikawa_1G60460 and ATIshikawa_1G71010 and ATIshikawa_2G14360 and ATIshikawa_2G29790 and ATIshikawa_3G30240 and ATIshikawa_4G28850 and ATIshikawa_5G64990 and AtCg00070 and AtCg00080 and AtCg00220 and AtCg00300 and AtCg00550 and AtCg00560 and AtCg00570 and AtCg00690 and AtCg00700

700. photosystem II (PSII_h_EXP_132), EC 1.10.3.9
   2 H2O, water [chloroplast] + 4 H+, proton [chloroplast] + 4 Photon [chloroplast] + 2 Plastoquinone-9 [chloroplast] + 0.00586738 prot_G00210 [chloroplast] + 0.00847227 prot_G00221 [chloroplast] + 0.0043989 prot_G00256 [chloroplast] + 0.00851752 prot_G00338 [chloroplast] + 0.00354605 prot_G00504 [chloroplast] + 0.00411388 prot_G00621 [chloroplast] + 0.00334461 prot_G00713 [chloroplast] + 0.00721216 prot_G01132 [chloroplast] + 0.0106338 prot_G01526 [chloroplast] + 0.0118793 prot_G01577 [chloroplast] + 0.0033811 prot_G01624 [chloroplast] + 0.00330264 prot_G01630 [chloroplast] + 0.0254697 prot_G01643 [chloroplast] + 0.0112498 prot_G01666 [chloroplast] + 0.0170967 prot_G01700 [chloroplast] + 0.00150243 prot_P56781 [chloroplast] + 0.0025454 prot_P56782 [chloroplast] + 0.00239724 prot_P56790 [chloroplast] + 0.00163125 prot_P60129 [chloroplast] + 0.00139477 prot_P61839 [chloroplast] + 0.00161446 prot_P62095 [chloroplast] + 0.00152104 prot_P62100 [chloroplast] + 0.00138054 prot_P62109 [chloroplast] + 0.00172321 prot_P62113 [chloroplast] -> O2, oxygen [chloroplast] + 4 H+, proton [thylakoidLumen] + 2 Plastoquinol-9 [chloroplast]
   Genes: ATIshikawa_CG10010 and ATIshikawa_CG10200 and ATIshikawa_CG10640 and ATIshikawa_CG11170 and ATIshikawa_CG11180 and ATIshikawa_CG11190 and ATIshikawa_1G15610 and ATIshikawa_1G42930 and ATIshikawa_1G60460 and ATIshikawa_1G71010 and ATIshikawa_2G14360 and ATIshikawa_2G29790 and ATIshikawa_3G30240 and ATIshikawa_4G28850 and ATIshikawa_5G64990 and AtCg00070 and AtCg00080 and AtCg00220 and AtCg00300 and AtCg00550 and AtCg00560 and AtCg00570 and AtCg00690 and AtCg00700

701. photosystem II (PSII_h_EXP_133), EC 1.10.3.9
   2 H2O, water [chloroplast] + 4 H+, proton [chloroplast] + 4 Photon [chloroplast] + 2 Plastoquinone-9 [chloroplast] + 0.00586738 prot_G00210 [chloroplast] + 0.00847227 prot_G00221 [chloroplast] + 0.0043989 prot_G00256 [chloroplast] + 0.00851752 prot_G00338 [chloroplast] + 0.00354605 prot_G00504 [chloroplast] + 0.00411388 prot_G00621 [chloroplast] + 0.00334461 prot_G00713 [chloroplast] + 0.00721216 prot_G01132 [chloroplast] + 0.0106338 prot_G01526 [chloroplast] + 0.0170967 prot_G01548 [chloroplast] + 0.0109669 prot_G01615 [chloroplast] + 0.0033811 prot_G01624 [chloroplast] + 0.00330264 prot_G01630 [chloroplast] + 0.0112498 prot_G01666 [chloroplast] + 0.0118793 prot_G01703 [chloroplast] + 0.00150243 prot_P56781 [chloroplast] + 0.0025454 prot_P56782 [chloroplast] + 0.00239724 prot_P56790 [chloroplast] + 0.00163125 prot_P60129 [chloroplast] + 0.00139477 prot_P61839 [chloroplast] + 0.00161446 prot_P62095 [chloroplast] + 0.00152104 prot_P62100 [chloroplast] + 0.00138054 prot_P62109 [chloroplast] + 0.00172321 prot_P62113 [chloroplast] -> O2, oxygen [chloroplast] + 4 H+, proton [thylakoidLumen] + 2 Plastoquinol-9 [chloroplast]
   Genes: ATIshikawa_CG10140 and ATIshikawa_CG10200 and ATIshikawa_CG10210 and ATIshikawa_CG11170 and ATIshikawa_CG11190 and ATIshikawa_CG11460 and ATIshikawa_1G15610 and ATIshikawa_1G42930 and ATIshikawa_1G60460 and ATIshikawa_1G71010 and ATIshikawa_2G14360 and ATIshikawa_2G29790 and ATIshikawa_3G30240 and ATIshikawa_4G28850 and ATIshikawa_5G64990 and AtCg00070 and AtCg00080 and AtCg00220 and AtCg00300 and AtCg00550 and AtCg00560 and AtCg00570 and AtCg00690 and AtCg00700

702. photosystem II (PSII_h_EXP_134), EC 1.10.3.9
   2 H2O, water [chloroplast] + 4 H+, proton [chloroplast] + 4 Photon [chloroplast] + 2 Plastoquinone-9 [chloroplast] + 0.00586738 prot_G00210 [chloroplast] + 0.00847227 prot_G00221 [chloroplast] + 0.0043989 prot_G00256 [chloroplast] + 0.00851752 prot_G00338 [chloroplast] + 0.00354605 prot_G00504 [chloroplast] + 0.00411388 prot_G00621 [chloroplast] + 0.00334461 prot_G00713 [chloroplast] + 0.00721216 prot_G01132 [chloroplast] + 0.0106338 prot_G01526 [chloroplast] + 0.0033811 prot_G01571 [chloroplast] + 0.0109669 prot_G01615 [chloroplast] + 0.00330264 prot_G01630 [chloroplast] + 0.0112498 prot_G01666 [chloroplast] + 0.0170967 prot_G01700 [chloroplast] + 0.0118793 prot_G01703 [chloroplast] + 0.00150243 prot_P56781 [chloroplast] + 0.0025454 prot_P56782 [chloroplast] + 0.00239724 prot_P56790 [chloroplast] + 0.00163125 prot_P60129 [chloroplast] + 0.00139477 prot_P61839 [chloroplast] + 0.00161446 prot_P62095 [chloroplast] + 0.00152104 prot_P62100 [chloroplast] + 0.00138054 prot_P62109 [chloroplast] + 0.00172321 prot_P62113 [chloroplast] -> O2, oxygen [chloroplast] + 4 H+, proton [thylakoidLumen] + 2 Plastoquinol-9 [chloroplast]
   Genes: ATIshikawa_CG10140 and ATIshikawa_CG10200 and ATIshikawa_CG10210 and ATIshikawa_CG11170 and ATIshikawa_CG11180 and ATIshikawa_CG11470 and ATIshikawa_1G15610 and ATIshikawa_1G42930 and ATIshikawa_1G60460 and ATIshikawa_1G71010 and ATIshikawa_2G14360 and ATIshikawa_2G29790 and ATIshikawa_3G30240 and ATIshikawa_4G28850 and ATIshikawa_5G64990 and AtCg00070 and AtCg00080 and AtCg00220 and AtCg00300 and AtCg00550 and AtCg00560 and AtCg00570 and AtCg00690 and AtCg00700

703. photosystem II (PSII_h_EXP_135), EC 1.10.3.9
   2 H2O, water [chloroplast] + 4 H+, proton [chloroplast] + 4 Photon [chloroplast] + 2 Plastoquinone-9 [chloroplast] + 0.00586738 prot_G00210 [chloroplast] + 0.00847227 prot_G00221 [chloroplast] + 0.0043989 prot_G00256 [chloroplast] + 0.00851752 prot_G00338 [chloroplast] + 0.00354605 prot_G00504 [chloroplast] + 0.00411388 prot_G00621 [chloroplast] + 0.00334461 prot_G00713 [chloroplast] + 0.00721216 prot_G01132 [chloroplast] + 0.0106338 prot_G01526 [chloroplast] + 0.0118793 prot_G01577 [chloroplast] + 0.0254697 prot_G01602 [chloroplast] + 0.00330264 prot_G01630 [chloroplast] + 0.0170967 prot_G01661 [chloroplast] + 0.0112498 prot_G01666 [chloroplast] + 0.0033811 prot_G01706 [chloroplast] + 0.00150243 prot_P56781 [chloroplast] + 0.0025454 prot_P56782 [chloroplast] + 0.00239724 prot_P56790 [chloroplast] + 0.00163125 prot_P60129 [chloroplast] + 0.00139477 prot_P61839 [chloroplast] + 0.00161446 prot_P62095 [chloroplast] + 0.00152104 prot_P62100 [chloroplast] + 0.00138054 prot_P62109 [chloroplast] + 0.00172321 prot_P62113 [chloroplast] -> O2, oxygen [chloroplast] + 4 H+, proton [thylakoidLumen] + 2 Plastoquinol-9 [chloroplast]
   Genes: ATIshikawa_CG10010 and ATIshikawa_CG10200 and ATIshikawa_CG10300 and ATIshikawa_CG11170 and ATIshikawa_CG11340 and ATIshikawa_CG11350 and ATIshikawa_1G15610 and ATIshikawa_1G42930 and ATIshikawa_1G60460 and ATIshikawa_1G71010 and ATIshikawa_2G14360 and ATIshikawa_2G29790 and ATIshikawa_3G30240 and ATIshikawa_4G28850 and ATIshikawa_5G64990 and AtCg00070 and AtCg00080 and AtCg00220 and AtCg00300 and AtCg00550 and AtCg00560 and AtCg00570 and AtCg00690 and AtCg00700

704. photosystem II (PSII_h_EXP_136), EC 1.10.3.9
   2 H2O, water [chloroplast] + 4 H+, proton [chloroplast] + 4 Photon [chloroplast] + 2 Plastoquinone-9 [chloroplast] + 0.00586738 prot_G00210 [chloroplast] + 0.00847227 prot_G00221 [chloroplast] + 0.0043989 prot_G00256 [chloroplast] + 0.00851752 prot_G00338 [chloroplast] + 0.00354605 prot_G00504 [chloroplast] + 0.00411388 prot_G00621 [chloroplast] + 0.00334461 prot_G00713 [chloroplast] + 0.00721216 prot_G01132 [chloroplast] + 0.0106338 prot_G01526 [chloroplast] + 0.0118793 prot_G01573 [chloroplast] + 0.0109669 prot_G01615 [chloroplast] + 0.0033811 prot_G01624 [chloroplast] + 0.00330264 prot_G01630 [chloroplast] + 0.0170967 prot_G01661 [chloroplast] + 0.0112498 prot_G01666 [chloroplast] + 0.00150243 prot_P56781 [chloroplast] + 0.0025454 prot_P56782 [chloroplast] + 0.00239724 prot_P56790 [chloroplast] + 0.00163125 prot_P60129 [chloroplast] + 0.00139477 prot_P61839 [chloroplast] + 0.00161446 prot_P62095 [chloroplast] + 0.00152104 prot_P62100 [chloroplast] + 0.00138054 prot_P62109 [chloroplast] + 0.00172321 prot_P62113 [chloroplast] -> O2, oxygen [chloroplast] + 4 H+, proton [thylakoidLumen] + 2 Plastoquinol-9 [chloroplast]
   Genes: ATIshikawa_CG10200 and ATIshikawa_CG10210 and ATIshikawa_CG10250 and ATIshikawa_CG11170 and ATIshikawa_CG11190 and ATIshikawa_CG11340 and ATIshikawa_1G15610 and ATIshikawa_1G42930 and ATIshikawa_1G60460 and ATIshikawa_1G71010 and ATIshikawa_2G14360 and ATIshikawa_2G29790 and ATIshikawa_3G30240 and ATIshikawa_4G28850 and ATIshikawa_5G64990 and AtCg00070 and AtCg00080 and AtCg00220 and AtCg00300 and AtCg00550 and AtCg00560 and AtCg00570 and AtCg00690 and AtCg00700

705. photosystem II (PSII_h_EXP_137), EC 1.10.3.9
   2 H2O, water [chloroplast] + 4 H+, proton [chloroplast] + 4 Photon [chloroplast] + 2 Plastoquinone-9 [chloroplast] + 0.00586738 prot_G00210 [chloroplast] + 0.00847227 prot_G00221 [chloroplast] + 0.0043989 prot_G00256 [chloroplast] + 0.00851752 prot_G00338 [chloroplast] + 0.00354605 prot_G00504 [chloroplast] + 0.00411388 prot_G00621 [chloroplast] + 0.00334461 prot_G00713 [chloroplast] + 0.00721216 prot_G01132 [chloroplast] + 0.0106338 prot_G01526 [chloroplast] + 0.0118793 prot_G01573 [chloroplast] + 0.0109669 prot_G01615 [chloroplast] + 0.00330264 prot_G01630 [chloroplast] + 0.0112498 prot_G01666 [chloroplast] + 0.0170967 prot_G01700 [chloroplast] + 0.0033811 prot_G01706 [chloroplast] + 0.00150243 prot_P56781 [chloroplast] + 0.0025454 prot_P56782 [chloroplast] + 0.00239724 prot_P56790 [chloroplast] + 0.00163125 prot_P60129 [chloroplast] + 0.00139477 prot_P61839 [chloroplast] + 0.00161446 prot_P62095 [chloroplast] + 0.00152104 prot_P62100 [chloroplast] + 0.00138054 prot_P62109 [chloroplast] + 0.00172321 prot_P62113 [chloroplast] -> O2, oxygen [chloroplast] + 4 H+, proton [thylakoidLumen] + 2 Plastoquinol-9 [chloroplast]
   Genes: ATIshikawa_CG10200 and ATIshikawa_CG10210 and ATIshikawa_CG10250 and ATIshikawa_CG11170 and ATIshikawa_CG11180 and ATIshikawa_CG11350 and ATIshikawa_1G15610 and ATIshikawa_1G42930 and ATIshikawa_1G60460 and ATIshikawa_1G71010 and ATIshikawa_2G14360 and ATIshikawa_2G29790 and ATIshikawa_3G30240 and ATIshikawa_4G28850 and ATIshikawa_5G64990 and AtCg00070 and AtCg00080 and AtCg00220 and AtCg00300 and AtCg00550 and AtCg00560 and AtCg00570 and AtCg00690 and AtCg00700